One subsystem of AGORA2 Streptococcus agalactiae CCUG 44074, a genome-scale metabolic model of Streptococcus agalactiae CCUG 44074, version 2.01: 134 reactions and 43 genes.

1. 14-methyl-hexa-decanoyl-ACP[acyl-carrier-protein] transferase, EC 2.3.1.180
   14-methyl-hexa-decanoyl-ACP + CoA <-> acyl carrier protein + fa12coa,Anteiso-C17:0 CoA Anteisoheptadecanoyl-CoA  (cytosol)
   Genes: SAG0069_RS114770 or WP_001044784.1

2. 2-methylbutanoyl-CoA[acyl-carrier-protein] transferase, EC 2.3.1.180
   2-methylbutanoyl-CoA(4-) + acyl carrier protein <-> 2-methylbutanoyl-ACP,2-methylbutyryl-ACP + CoA  (cytosol)
   Genes: SAG0069_RS114770 or WP_001044784.1

3. 12-methyl-tetra-decanoyl-ACP[acyl-carrier-protein] transferase, EC 2.3.1.180
   12-methyl-tetra-decanoyl-ACP + CoA <-> acyl carrier protein + fa4coa,Anteiso-C15:0 CoA Anteisopentadecanoyl-CoA  (cytosol)
   Genes: WP_001044784.1 or SAG0069_RS114770

4. 2-methylpropionyl-CoA[acyl-carrier-protein] transferase, EC 2.3.1.180
   acyl carrier protein + isobutyryl-CoA(4-) <-> 2-methylpropionyl-ACP,isobutyryl-ACP + CoA  (cytosol)
   Genes: SAG0069_RS114770 or WP_001044784.1

5. 14-methyl-pentadecanoyl-ACP[acyl-carrier-protein] transferase, EC 2.3.1.180
   14-methyl-pentadecanoyl-ACP + CoA <-> acyl carrier protein + fa6coa,Iso-C16:0 CoA Isohexadecanoyl-CoA  (cytosol)
   Genes: SAG0069_RS114770 or WP_001044784.1

6. 15-methyl-hexa-decanoyl-ACP[acyl-carrier-protein] transferase, EC 2.3.1.180
   15-methyl-hexa-decanoyl-ACP + CoA <-> acyl carrier protein + fa11coa, Iso-C17:0 CoA Isoheptadecanoyl-CoA  (cytosol)
   Genes: WP_001044784.1 or SAG0069_RS114770

7. 13-methyl-tetra-decanoyl-ACP[acyl-carrier-protein] transferase, EC 2.3.1.180
   13-methyl-tetra-decanoyl-ACP + CoA <-> acyl carrier protein + fa3coa,Iso-C15:0 CoA Isopentadecanoyl-CoA  (cytosol)
   Genes: WP_001044784.1 or SAG0069_RS114770

8. 12-methyl-tridecanoyl-ACP[acyl-carrier-protein] transferase, EC 2.3.1.180
   12-methyl-tridecanoyl-ACP + CoA <-> acyl carrier protein + fa1coa,Iso-C14:0 CoA Isotetradecanoyl-CoA  (cytosol)
   Genes: WP_001044784.1 or SAG0069_RS114770

9. 3-methylbutanoyl-CoA[acyl-carrier-protein] transferase, EC 2.3.1.180
   acyl carrier protein + Isovaleryl-CoA <-> 3-methylbutanoyl-ACP,isovaleryl-ACP + CoA  (cytosol)
   Genes: WP_001044784.1 or SAG0069_RS114770

10. hexadecanoyl-ACP[acyl-carrier-protein] transferase, EC 2.3.1.180
   CoA + Palmitoyl-ACP (n-C16:0ACP) <-> acyl carrier protein + Palmitoyl-CoA (n-C16:0CoA)  (cytosol)
   Genes: SAG0069_RS114770 or WP_001044784.1

11. stearyl-ACP[acyl-carrier-protein] transferase, EC 2.3.1.180
   CoA + Octadecanoyl-ACP (n-C18:0ACP) <-> acyl carrier protein + Stearoyl-CoA (n-C18:0CoA)  (cytosol)
   Genes: WP_001044784.1 or SAG0069_RS114770

12. tetradecanoyl-ACP[acyl-carrier-protein] transferase, EC 2.3.1.180
   CoA + Myristoyl-ACP (n-C14:0ACP) <-> acyl carrier protein + Tetradecanoyl-CoA (n-C14:0CoA)  (cytosol)
   Genes: WP_001044784.1 or SAG0069_RS114770

13. myristoyl-1-acylglycerol-3-phosphate O-acyltransferase, EC 2.3.1.51
   1-tetradecanoyl-sn-glycerol 3-phosphate + Tetradecanoyl-CoA (n-C14:0CoA) -> CoA + 1,2-ditetradecanoyl-sn-glycerol 3-phosphate  (cytosol)
   Genes: SAG0069_RS116475

14. CDP-diacylglycerol synthetase (n-C14:0), EC 2.7.7.41
   CTP + H+ + 1,2-ditetradecanoyl-sn-glycerol 3-phosphate -> CDP-1,2-ditetradecanoylglycerol + Diphosphate  (cytosol)
   Genes: QOR44_RS09075 [WP_000664686.1] or SAG0069_RS111820

15. Phosphatidylglycerol synthase (n-C14:0), EC 2.7.8.5
   CDP-1,2-ditetradecanoylglycerol + Glycerol 3-phosphate -> CMP + H+ + Phosphatidylglycerophosphate (ditetradecanoyl, n-C14:0)  (cytosol)
   Genes: WP_000976003.1 or SAG0069_RS119085

16. phosphatidylglycerol phosphate phosphatase (n-C14:0), EC 3.1.3.27
   H2O + Phosphatidylglycerophosphate (ditetradecanoyl, n-C14:0) -> Phosphatidylglycerol (ditetradecanoyl, n-C14:0) + phosphate  (cytosol)
   Genes: SAG0069_RS118200

17. myristoyl-cardiolipin synthase, EC 2.7.8.-
   2 Phosphatidylglycerol (ditetradecanoyl, n-C14:0) <-> cardiolipin (tetratetradecanoyl, n-C14:0) + Glycerol  (cytosol)
   Genes: SAG0069_RS117625

18. palmitoyl-cardiolipin synthase, EC 2.7.8.-
   2 Phosphatidylglycerol (dihexadecanoyl, n-C16:0) <-> cardiolipin (tetrahexadecanoyl, n-C16:0) + Glycerol  (cytosol)
   Genes: SAG0069_RS117625

19. stearoyl-cardiolipin synthase, EC 2.7.8.-
   2 Phosphatidylglycerol (dioctadecanoyl, n-C18:0) <-> cardiolipin (tetraoctadecanoyl, n-C18:0) + Glycerol  (cytosol)
   Genes: SAG0069_RS117625

20. anteisopentadecanoyl-cardiolipin synthase, EC 2.7.8.-
   2 Phosphatidylglycerol (12-methyl-tetradecanoyl, anteiso-C15) <-> cardiolipin (12-methyl-tetradecanoyl, anteiso-C15) + Glycerol  (cytosol)
   Genes: SAG0069_RS117625

21. anteisoheptadecanoyl-cardiolipin synthase, EC 2.7.8.-
   2 Phosphatidylglycerol (14-methyl-hexadecanoyl, anteiso-C17) <-> cardiolipin (14-methyl-hexadecanoyl, anteiso-C17) + Glycerol  (cytosol)
   Genes: SAG0069_RS117625

22. isotetradecanoyl-cardiolipin synthase, EC 2.7.8.-
   2 Phosphatidylglycerol (12-methyltridecanoyl, iso-C14) <-> cardiolipin (12-methyl-tridecanoyl, iso-C14) + Glycerol  (cytosol)
   Genes: SAG0069_RS117625

23. isopentadecanoyl-cardiolipin synthase, EC 2.7.8.-
   2 Phosphatidylglycerol (13-methyltetradecanoyl, iso-C15) <-> cardiolipin (13-methyl-tetradecanoyl, iso-C15) + Glycerol  (cytosol)
   Genes: SAG0069_RS117625

24. isohexadecanoyl-cardiolipin synthase, EC 2.7.8.-
   2 Phosphatidylglycerol (14-methylpentadecanoyl, iso-C16) <-> cardiolipin (14-methyl-pentadecanoyl, iso-C16) + Glycerol  (cytosol)
   Genes: SAG0069_RS117625

25. isoheptadecanoyl-cardiolipin synthase, EC 2.7.8.-
   2 Phosphatidylglycerol (15-methyl-hexadecanoyl, iso-C17) <-> cardiolipin (15-methyl-hexadecanoyl, iso-C17) + Glycerol  (cytosol)
   Genes: SAG0069_RS117625

26. Glycerol dehydrogenase, EC 1.1.1.6
   Glycerol + NAD+ -> glycerone + H+ + NADH  (cytosol)
   Genes: (QOR44_RS09470 [WP_000210838.1] or WP_000862123.1 or SAG0069_RS113015 or SAG0069_RS112515) or (WP_000862123.1 or SAG0069_RS113015 or SAG0069_RS112515 or QOR44_RS09470 [WP_000210838.1])

27. Glycerol Kinase, EC 2.7.1.30
   ATP + Glycerol -> ADP + Glycerol 3-phosphate + H+  (cytosol)
   Genes: SAG0069_RS113300 or glpK [WP_000093527.1]

28. glycerol-3-phosphate acyltransferase (C12:0), EC 2.3.1.15
   Dodecanoyl-ACP (n-C12:0ACP) + Glycerol 3-phosphate -> 1-acyl-sn-glycerol 3-phosphate(2-) + acyl carrier protein  (cytosol)
   Genes: WP_001021319.1 or (SAG0069_RS120200 and SAG0069_RS114605)

29. 1-tetradecanoyl-sn-glycerol 3-phosphate O-acyltransferase (n-C12:0), EC 2.3.1.51
   1-acyl-sn-glycerol 3-phosphate(2-) + Dodecanoyl-ACP (n-C12:0ACP) -> acyl carrier protein + 1,2-didodecanoyl-sn-glycerol 3-phosphate  (cytosol)
   Genes: SAG0069_RS116475

30. CDP-diacylglycerol synthetase (n-C12:0), EC 2.7.7.41
   CTP + H+ + 1,2-didodecanoyl-sn-glycerol 3-phosphate -> CDP-1,2-didodecanoylglycerol + Diphosphate  (cytosol)
   Genes: SAG0069_RS111820 or QOR44_RS09075 [WP_000664686.1]

31. Phosphatidylglycerol synthase (n-C12:0), EC 2.7.8.5
   CDP-1,2-didodecanoylglycerol + Glycerol 3-phosphate -> CMP + H+ + Phosphatidylglycerophosphate (didodecanoyl, n-C12:0)  (cytosol)
   Genes: SAG0069_RS119085 or WP_000976003.1

32. phosphatidylglycerol phosphate phosphatase (n-C14:0), EC 3.1.3.27
   H2O + Phosphatidylglycerophosphate (didodecanoyl, n-C12:0) -> Phosphatidylglycerol (didodecanoyl, n-C12:0) + phosphate  (cytosol)
   Genes: SAG0069_RS118200

33. glycerol-3-phosphate acyltransferase (C14:0), EC 2.3.1.15
   Glycerol 3-phosphate + Myristoyl-ACP (n-C14:0ACP) -> 1-tetradecanoyl-sn-glycerol 3-phosphate + acyl carrier protein  (cytosol)
   Genes: WP_001021319.1 or (SAG0069_RS120200 and SAG0069_RS114605)

34. 1-tetradecanoyl-sn-glycerol 3-phosphate O-acyltransferase (n-C14:0), EC 2.3.1.51
   1-tetradecanoyl-sn-glycerol 3-phosphate + Myristoyl-ACP (n-C14:0ACP) -> acyl carrier protein + 1,2-ditetradecanoyl-sn-glycerol 3-phosphate  (cytosol)
   Genes: SAG0069_RS116475

35. glycerol-3-phosphate acyltransferase (C14:1), EC 2.3.1.15
   Glycerol 3-phosphate + cis-tetradec-7-enoyl-[acyl-carrier protein] (n-C14:1) -> 1-tetradec-7-enoyl-sn-glycerol 3-phosphate + acyl carrier protein  (cytosol)
   Genes: WP_001021319.1 or (SAG0069_RS120200 and SAG0069_RS114605)

36. 1-tetradec-7-enoyl-sn-glycerol 3-phosphate O-acyltransferase (n-C14:1), EC 2.3.1.51
   1-tetradec-7-enoyl-sn-glycerol 3-phosphate + cis-tetradec-7-enoyl-[acyl-carrier protein] (n-C14:1) -> acyl carrier protein + 1,2-ditetradec-7-enoyl-sn-glycerol 3-phosphate  (cytosol)
   Genes: SAG0069_RS116475

37. CDP-diacylglycerol synthetase (n-C14:1), EC 2.7.7.41
   CTP + H+ + 1,2-ditetradec-7-enoyl-sn-glycerol 3-phosphate -> CDP-1,2-ditetradec-7-enoylglycerol + Diphosphate  (cytosol)
   Genes: SAG0069_RS111820 or QOR44_RS09075 [WP_000664686.1]

38. Phosphatidylglycerol synthase (n-C14:1), EC 2.7.8.5
   CDP-1,2-ditetradec-7-enoylglycerol + Glycerol 3-phosphate -> CMP + H+ + Phosphatidylglycerophosphate (ditetradec-7-enoyl, n-C14:1)  (cytosol)
   Genes: SAG0069_RS119085 or WP_000976003.1

39. phosphatidylglycerol phosphate phosphatase (n-C14:1), EC 3.1.3.27
   H2O + Phosphatidylglycerophosphate (ditetradec-7-enoyl, n-C14:1) -> Phosphatidylglycerol (ditetradec-7-enoyl, n-C14:1) + phosphate  (cytosol)
   Genes: SAG0069_RS118200

40. glycerol-3-phosphate acyltransferase (C16:0), EC 2.3.1.15
   Glycerol 3-phosphate + Palmitoyl-ACP (n-C16:0ACP) -> 1-hexadecanoyl-sn-glycerol 3-phosphate + acyl carrier protein  (cytosol)
   Genes: WP_001021319.1 or (SAG0069_RS120200 and SAG0069_RS114605)

41. palmitoyl-1-acylglycerol-3-phosphate O-acyltransferase, EC 2.3.1.51
   1-hexadecanoyl-sn-glycerol 3-phosphate + Palmitoyl-CoA (n-C16:0CoA) -> CoA + 1,2-dihexadecanoyl-sn-glycerol 3-phosphate  (cytosol)
   Genes: SAG0069_RS116475

42. CDP-diacylglycerol synthetase (n-C16:0), EC 2.7.7.41
   CTP + H+ + 1,2-dihexadecanoyl-sn-glycerol 3-phosphate -> CDP-1,2-dihexadecanoylglycerol + Diphosphate  (cytosol)
   Genes: QOR44_RS09075 [WP_000664686.1] or SAG0069_RS111820

43. Phosphatidylglycerol synthase (n-C16:0), EC 2.7.8.5
   CDP-1,2-dihexadecanoylglycerol + Glycerol 3-phosphate -> CMP + H+ + Phosphatidylglycerophosphate (dihexadecanoyl, n-C16:0)  (cytosol)
   Genes: WP_000976003.1 or SAG0069_RS119085

44. phosphatidylglycerol phosphate phosphatase (n-C16:0), EC 3.1.3.27
   H2O + Phosphatidylglycerophosphate (dihexadecanoyl, n-C16:0) -> Phosphatidylglycerol (dihexadecanoyl, n-C16:0) + phosphate  (cytosol)
   Genes: SAG0069_RS118200

45. 1-hexadecanoyl-sn-glycerol 3-phosphate O-acyltransferase (n-C16:0), EC 2.3.1.51
   1-hexadecanoyl-sn-glycerol 3-phosphate + Palmitoyl-ACP (n-C16:0ACP) -> acyl carrier protein + 1,2-dihexadecanoyl-sn-glycerol 3-phosphate  (cytosol)
   Genes: SAG0069_RS116475

46. glycerol-3-phosphate acyltransferase (C16:1), EC 2.3.1.15
   Glycerol 3-phosphate + cis-hexadec-9-enoyl-[acyl-carrier protein] (n-C16:1) -> 1-hexadec-9-enoyl-sn-glycerol 3-phosphate + acyl carrier protein  (cytosol)
   Genes: WP_001021319.1 or (SAG0069_RS120200 and SAG0069_RS114605)

47. 1-hexadec-7-enoyl-sn-glycerol 3-phosphate O-acyltransferase (n-C16:1), EC 2.3.1.51
   1-hexadec-9-enoyl-sn-glycerol 3-phosphate + cis-hexadec-9-enoyl-[acyl-carrier protein] (n-C16:1) -> acyl carrier protein + 1,2-dihexadec-9-enoyl-sn-glycerol 3-phosphate  (cytosol)
   Genes: SAG0069_RS116475

48. CDP-diacylglycerol synthetase (n-C16:1), EC 2.7.7.41
   CTP + H+ + 1,2-dihexadec-9-enoyl-sn-glycerol 3-phosphate -> CDP-1,2-dihexadec-9-enoylglycerol + Diphosphate  (cytosol)
   Genes: SAG0069_RS111820 or QOR44_RS09075 [WP_000664686.1]

49. Phosphatidylglycerol synthase (n-C16:1), EC 2.7.8.5
   CDP-1,2-dihexadec-9-enoylglycerol + Glycerol 3-phosphate -> CMP + H+ + Phosphatidylglycerophosphate (dihexadec-9-enoyl, n-C16:1)  (cytosol)
   Genes: SAG0069_RS119085 or WP_000976003.1

50. phosphatidylglycerol phosphate phosphatase (n-C16:1), EC 3.1.3.27
   H2O + Phosphatidylglycerophosphate (dihexadec-9-enoyl, n-C16:1) -> Phosphatidylglycerol (dihexadec-9-enoyl, n-C16:1) + phosphate  (cytosol)
   Genes: SAG0069_RS118200

51. glycerol-3-phosphate acyltransferase (C18:0), EC 2.3.1.15
   Glycerol 3-phosphate + Octadecanoyl-ACP (n-C18:0ACP) -> 1-octadecanoyl-sn-glycerol 3-phosphate + acyl carrier protein  (cytosol)
   Genes: WP_001021319.1 or (SAG0069_RS114605 and SAG0069_RS120200)

52. stearoyl-1-acylglycerol-3-phosphate O-acyltransferase, EC 2.3.1.51
   1-octadecanoyl-sn-glycerol 3-phosphate + Stearoyl-CoA (n-C18:0CoA) -> CoA + 1,2-dioctadecanoyl-sn-glycerol 3-phosphate  (cytosol)
   Genes: SAG0069_RS116475

53. CDP-diacylglycerol synthetase (n-C18:0), EC 2.7.7.41
   CTP + H+ + 1,2-dioctadecanoyl-sn-glycerol 3-phosphate -> CDP-1,2-dioctadecanoylglycerol + Diphosphate  (cytosol)
   Genes: SAG0069_RS111820 or QOR44_RS09075 [WP_000664686.1]

54. Phosphatidylglycerol synthase (n-C18:0), EC 2.7.8.5
   CDP-1,2-dioctadecanoylglycerol + Glycerol 3-phosphate -> CMP + H+ + Phosphatidylglycerophosphate (dioctadecanoyl, n-C18:0)  (cytosol)
   Genes: WP_000976003.1 or SAG0069_RS119085

55. phosphatidylglycerol phosphate phosphatase (n-C18:0), EC 3.1.3.27
   H2O + Phosphatidylglycerophosphate (dioctadecanoyl, n-C18:0) -> Phosphatidylglycerol (dioctadecanoyl, n-C18:0) + phosphate  (cytosol)
   Genes: SAG0069_RS118200

56. Phosphatidylserine syntase (n-C18:0), EC 2.7.8.8
   CDP-1,2-dioctadecanoylglycerol + L-serine -> CMP + H+ + phosphatidylserine (dioctadecanoyl, n-C18:0)  (cytosol)

57. Phosphatidylserine decarboxylase (n-C18:0), EC 4.1.1.65
   H+ + phosphatidylserine (dioctadecanoyl, n-C18:0) -> CO2 + phosphatidylethanolamine (dioctadecanoyl, n-C18:0)  (cytosol)

58. Phosphatidate phosphatase (n-C18:0), EC 3.1.3.4
   H2O + 1,2-dioctadecanoyl-sn-glycerol 3-phosphate -> 1,2-Diacyl-sn-glycerol (dioctadecanoyl, n-C18:0) + phosphate  (cytosol)

59. diacylglycerol kinase (n-C18:0), EC 2.7.1.107
   1,2-Diacyl-sn-glycerol (dioctadecanoyl, n-C18:0) + ATP -> ADP + H+ + 1,2-dioctadecanoyl-sn-glycerol 3-phosphate  (cytosol)
   Genes: WP_000177410.1 or WP_000744288.1 or WP_000833762.1 or SAG0069_RS113810

60. 1-octadecanoyl-sn-glycerol 3-phosphate O-acyltransferase (n-C18:0), EC 2.3.1.51
   1-octadecanoyl-sn-glycerol 3-phosphate + Octadecanoyl-ACP (n-C18:0ACP) -> acyl carrier protein + 1,2-dioctadecanoyl-sn-glycerol 3-phosphate  (cytosol)
   Genes: SAG0069_RS116475

61. glycerol-3-phosphate acyltransferase (C18:1), EC 2.3.1.15
   Glycerol 3-phosphate + cis-octadec-11-enoyl-[acyl-carrier protein] (n-C18:1) -> 1-octadec-11-enoyl-sn-glycerol 3-phosphate + acyl carrier protein  (cytosol)
   Genes: WP_001021319.1 or (SAG0069_RS114605 and SAG0069_RS120200)

62. 1-octadec-7-enoyl-sn-glycerol 3-phosphate O-acyltransferase (n-C18:1), EC 2.3.1.51
   1-octadec-11-enoyl-sn-glycerol 3-phosphate + cis-octadec-11-enoyl-[acyl-carrier protein] (n-C18:1) -> acyl carrier protein + 1,2-dioctadec-11-enoyl-sn-glycerol 3-phosphate  (cytosol)
   Genes: SAG0069_RS116475

63. CDP-diacylglycerol synthetase (n-C18:1), EC 2.7.7.41
   CTP + H+ + 1,2-dioctadec-11-enoyl-sn-glycerol 3-phosphate -> CDP-1,2-dioctadec-11-enoylglycerol + Diphosphate  (cytosol)
   Genes: SAG0069_RS111820 or QOR44_RS09075 [WP_000664686.1]

64. Phosphatidylglycerol synthase (n-C18:1), EC 2.7.8.5
   CDP-1,2-dioctadec-11-enoylglycerol + Glycerol 3-phosphate -> CMP + H+ + Phosphatidylglycerophosphate (dioctadec-11-enoyl, n-C18:1)  (cytosol)
   Genes: SAG0069_RS119085 or WP_000976003.1

65. phosphatidylglycerol phosphate phosphatase (n-C18:1), EC 3.1.3.27
   H2O + Phosphatidylglycerophosphate (dioctadec-11-enoyl, n-C18:1) -> Phosphatidylglycerol (dioctadec-11-enoyl, n-C18:1) + phosphate  (cytosol)
   Genes: SAG0069_RS118200

66. anteisopentadecanoyl-glycerol-3-phosphate O-acyltransferase, EC 2.3.1.15
   fa4coa,Anteiso-C15:0 CoA Anteisopentadecanoyl-CoA + Glycerol 3-phosphate + H+ -> 1-anteisopentadecanoyl-sn-glycerol 3-phosphate (12-methyl-tetradecanoyl, anteiso-C15) + CoA  (cytosol)
   Genes: WP_001021319.1 or (SAG0069_RS120200 and SAG0069_RS114605)

67. anteisopentadecanoyl-1-acylglycerol-3-phosphate O-acyltransferase, EC 2.3.1.51
   1-anteisopentadecanoyl-sn-glycerol 3-phosphate (12-methyl-tetradecanoyl, anteiso-C15) + fa4coa,Anteiso-C15:0 CoA Anteisopentadecanoyl-CoA -> CoA + H+ + 1,2-dianteisopentadecanoyl-sn-glycerol 3-phosphate (12-methyl-tetradecanoyl, anteiso-C15)  (cytosol)
   Genes: SAG0069_RS116475

68. anteisopentadecanoyl-phosphatidate cytidylyltransferase, EC 2.7.7.41
   CTP + H+ + 1,2-dianteisopentadecanoyl-sn-glycerol 3-phosphate (12-methyl-tetradecanoyl, anteiso-C15) -> CDP-1,2-dianteisopentadecanoylglycerol (12-methyl-tetradecanoyl, anteiso-C15) + Diphosphate  (cytosol)
   Genes: SAG0069_RS111820 or QOR44_RS09075 [WP_000664686.1]

69. anteisopentadecanoyl-CDPdiacylglycerolsn-glycerol-3-phosphate 3-phosphatidyltransferase, EC 2.7.8.5
   CDP-1,2-dianteisopentadecanoylglycerol (12-methyl-tetradecanoyl, anteiso-C15) + Glycerol 3-phosphate -> CMP + H+ + Phosphatidylglycerophosphate (12-methyl-tetradecanoyl, anteiso-C15)  (cytosol)
   Genes: SAG0069_RS119085 or WP_000976003.1

70. anteisopentadecanoyl-Phosphatidylglycerophosphate phosphohydrolase, EC 3.1.3.27
   H2O + Phosphatidylglycerophosphate (12-methyl-tetradecanoyl, anteiso-C15) -> Phosphatidylglycerol (12-methyl-tetradecanoyl, anteiso-C15) + phosphate  (cytosol)
   Genes: SAG0069_RS118200

71. anteisoheptadecanoyl-glycerol-3-phosphate O-acyltransferase, EC 2.3.1.15
   fa12coa,Anteiso-C17:0 CoA Anteisoheptadecanoyl-CoA + Glycerol 3-phosphate -> 1-anteisoheptadecanoyl-sn-glycerol 3-phosphate (14-methyl-hexadecanoyl, anteiso-C17) + CoA  (cytosol)
   Genes: WP_001021319.1 or (SAG0069_RS114605 and SAG0069_RS120200)

72. anteisoheptadecanoyl-1-acylglycerol-3-phosphate O-acyltransferase, EC 2.3.1.51
   1-anteisoheptadecanoyl-sn-glycerol 3-phosphate (14-methyl-hexadecanoyl, anteiso-C17) + fa12coa,Anteiso-C17:0 CoA Anteisoheptadecanoyl-CoA -> CoA + 1,2-dianteisoheptadecanoyl-sn-glycerol 3-phosphate (14-methyl-hexadecanoyl, anteiso-C17)  (cytosol)
   Genes: SAG0069_RS116475

73. anteisoheptadecanoyl-phosphatidate cytidylyltransferase, EC 2.7.7.41
   CTP + H+ + 1,2-dianteisoheptadecanoyl-sn-glycerol 3-phosphate (14-methyl-hexadecanoyl, anteiso-C17) -> CDP-1,2-dianteisoheptadecanoylglycerol (14-methyl-hexadecanoyl, anteiso-C17) + Diphosphate  (cytosol)
   Genes: QOR44_RS09075 [WP_000664686.1] or SAG0069_RS111820

74. anteisoheptadecanoyl-CDPdiacylglycerolsn-glycerol-3-phosphate 3-phosphatidyltransferase, EC 2.7.8.5
   CDP-1,2-dianteisoheptadecanoylglycerol (14-methyl-hexadecanoyl, anteiso-C17) + Glycerol 3-phosphate -> CMP + H+ + Phosphatidylglycerophosphate (14-methyl-hexadecanoyl, anteiso-C17)  (cytosol)
   Genes: SAG0069_RS119085 or WP_000976003.1

75. anteisoheptadecanoyl-Phosphatidylglycerophosphate phosphohydrolase, EC 3.1.3.27
   H2O + Phosphatidylglycerophosphate (14-methyl-hexadecanoyl, anteiso-C17) -> Phosphatidylglycerol (14-methyl-hexadecanoyl, anteiso-C17) + phosphate  (cytosol)
   Genes: SAG0069_RS118200

76. anteisoheptadecanoyl-CDPdiacylglycerol-serine O-phosphatidyltransferase, EC 2.7.8.8
   CDP-1,2-dianteisoheptadecanoylglycerol (14-methyl-hexadecanoyl, anteiso-C17) + L-serine -> CMP + H+ + Phosphatidylserine (14-methyl-hexadecanoyl, anteiso-C17)  (cytosol)

77. anteisoheptadecanoyl-phosphatidylserine decarboxylase, EC 4.1.1.65
   H+ + Phosphatidylserine (14-methyl-hexadecanoyl, anteiso-C17) -> CO2 + Phosphatidylethanolamine (14-methyl-hexadecanoyl, anteiso-C17)  (cytosol)

78. anteisoheptadecanoyl-phosphatidic acid phosphatase, EC 3.1.3.4
   H2O + 1,2-dianteisoheptadecanoyl-sn-glycerol 3-phosphate (14-methyl-hexadecanoyl, anteiso-C17) -> 1,2-Dianteisoheptadecanoyl-sn-glycerol + phosphate  (cytosol)

79. anteisoheptadecanoyl-UDP-glucosyltransferase (monoglucosyl)
   1,2-Dianteisoheptadecanoyl-sn-glycerol + UDPglucose <-> H+ + Monoglucosyl-1,2 dianteisoheptadecanoylglycerol + UDP  (cytosol)

80. anteisoheptadecanoyl-UDP-glucosyltransferase (diglucosyl)
   Monoglucosyl-1,2 dianteisoheptadecanoylglycerol + UDPglucose <-> Diglucosyl-1,2 dianteisoheptadecanoylglycerol + H+ + UDP  (cytosol)

81. anteisoheptadecanoyl-Diacylglycerol kinase, EC 2.7.1.107
   1,2-Dianteisoheptadecanoyl-sn-glycerol + ATP -> ADP + H+ + 1,2-dianteisoheptadecanoyl-sn-glycerol 3-phosphate (14-methyl-hexadecanoyl, anteiso-C17)  (cytosol)
   Genes: SAG0069_RS113810 or WP_000833762.1 or WP_000744288.1 or WP_000177410.1

82. isotetradecanoyl-glycerol-3-phosphate O-acyltransferase, EC 2.3.1.15
   Glycerol 3-phosphate + H+ + fa1coa,Iso-C14:0 CoA Isotetradecanoyl-CoA -> 1-isotetradecanoyl-sn-glycerol 3-phosphate (12-methyl-tridecanoyl, iso-C14) + CoA  (cytosol)
   Genes: WP_001021319.1 or (SAG0069_RS120200 and SAG0069_RS114605)

83. isotetradecanoyl-1-acylglycerol-3-phosphate O-acyltransferase, EC 2.3.1.51
   1-isotetradecanoyl-sn-glycerol 3-phosphate (12-methyl-tridecanoyl, iso-C14) + fa1coa,Iso-C14:0 CoA Isotetradecanoyl-CoA -> CoA + H+ + 1,2-diisotetradecanoyl-sn-glycerol 3-phosphate (12-methyl-tridecanoyl, iso-C14)  (cytosol)
   Genes: SAG0069_RS116475

84. isotetradecanoyl-phosphatidate cytidylyltransferase, EC 2.7.7.41
   CTP + H+ + 1,2-diisotetradecanoyl-sn-glycerol 3-phosphate (12-methyl-tridecanoyl, iso-C14) -> CDP-1,2-diisotetradecanoylglycerol (12-methyl-tridecanoyl, iso-C14) + Diphosphate  (cytosol)
   Genes: SAG0069_RS111820 or QOR44_RS09075 [WP_000664686.1]

85. isotetradecanoyl-CDPdiacylglycerolsn-glycerol-3-phosphate 3-phosphatidyltransferase, EC 2.7.8.5
   CDP-1,2-diisotetradecanoylglycerol (12-methyl-tridecanoyl, iso-C14) + Glycerol 3-phosphate -> CMP + H+ + Phosphatidylglycerophosphate (12-methyltridecanoyl, iso-C14)  (cytosol)
   Genes: SAG0069_RS119085 or WP_000976003.1

86. isotetradecanoyl-Phosphatidylglycerophosphate phosphohydrolase, EC 3.1.3.27
   H2O + Phosphatidylglycerophosphate (12-methyltridecanoyl, iso-C14) -> Phosphatidylglycerol (12-methyltridecanoyl, iso-C14) + phosphate  (cytosol)
   Genes: SAG0069_RS118200

87. isopentadecanoyl-glycerol-3-phosphate O-acyltransferase, EC 2.3.1.15
   Glycerol 3-phosphate + H+ + fa3coa,Iso-C15:0 CoA Isopentadecanoyl-CoA -> 1-isopentadecanoyl-sn-glycerol 3-phosphate (13-methyl-tetradecanoyl, iso-C15) + CoA  (cytosol)
   Genes: WP_001021319.1 or (SAG0069_RS120200 and SAG0069_RS114605)

88. isopentadecanoyl-1-acylglycerol-3-phosphate O-acyltransferase, EC 2.3.1.51
   1-isopentadecanoyl-sn-glycerol 3-phosphate (13-methyl-tetradecanoyl, iso-C15) + fa3coa,Iso-C15:0 CoA Isopentadecanoyl-CoA -> CoA + H+ + 1,2-diisopentadecanoyl-sn-glycerol 3-phosphate (13-methyl-tetradecanoyl, iso-C15)  (cytosol)
   Genes: SAG0069_RS116475

89. isopentadecanoyl-phosphatidate cytidylyltransferase, EC 2.7.7.41
   CTP + H+ + 1,2-diisopentadecanoyl-sn-glycerol 3-phosphate (13-methyl-tetradecanoyl, iso-C15) -> CDP-1,2-diisopentadecanoylglycerol (13-methyl-tetradecanoyl, iso-C15) + Diphosphate  (cytosol)
   Genes: SAG0069_RS111820 or QOR44_RS09075 [WP_000664686.1]

90. isopentadecanoyl-CDPdiacylglycerolsn-glycerol-3-phosphate 3-phosphatidyltransferase, EC 2.7.8.5
   CDP-1,2-diisopentadecanoylglycerol (13-methyl-tetradecanoyl, iso-C15) + Glycerol 3-phosphate -> CMP + H+ + Phosphatidylglycerophosphate (13-methyltetradecanoyl, iso-C15)  (cytosol)
   Genes: SAG0069_RS119085 or WP_000976003.1

91. isopentadecanoyl-Phosphatidylglycerophosphate phosphohydrolase, EC 3.1.3.27
   H2O + Phosphatidylglycerophosphate (13-methyltetradecanoyl, iso-C15) -> Phosphatidylglycerol (13-methyltetradecanoyl, iso-C15) + phosphate  (cytosol)
   Genes: SAG0069_RS118200

92. isohexadecanoyl-glycerol-3-phosphate O-acyltransferase, EC 2.3.1.15
   Glycerol 3-phosphate + H+ + fa6coa,Iso-C16:0 CoA Isohexadecanoyl-CoA -> 1-isohexadecanoyl-sn-glycerol 3-phosphate (14-methyl-pentadecanoyl, iso-C16) + CoA  (cytosol)
   Genes: WP_001021319.1 or (SAG0069_RS114605 and SAG0069_RS120200)

93. isohexadecanoyl-1-acylglycerol-3-phosphate O-acyltransferase, EC 2.3.1.51
   1-isohexadecanoyl-sn-glycerol 3-phosphate (14-methyl-pentadecanoyl, iso-C16) + fa6coa,Iso-C16:0 CoA Isohexadecanoyl-CoA -> CoA + H+ + 1,2-diisohexadecanoyl-sn-glycerol 3-phosphate (14-methyl-pentadecanoyl, iso-C16)  (cytosol)
   Genes: SAG0069_RS116475

94. isohexadecanoyl-phosphatidate cytidylyltransferase, EC 2.7.7.41
   CTP + H+ + 1,2-diisohexadecanoyl-sn-glycerol 3-phosphate (14-methyl-pentadecanoyl, iso-C16) -> CDP-1,2-diisohexadecanoylglycerol (14-methyl-pentadecanoyl, iso-C16) + Diphosphate  (cytosol)
   Genes: QOR44_RS09075 [WP_000664686.1] or SAG0069_RS111820

95. isohexadecanoyl-CDPdiacylglycerolsn-glycerol-3-phosphate 3-phosphatidyltransferase, EC 2.7.8.5
   CDP-1,2-diisohexadecanoylglycerol (14-methyl-pentadecanoyl, iso-C16) + Glycerol 3-phosphate -> CMP + H+ + Phosphatidylglycerophosphate (14-methylpentadecanoyl, iso-C16)  (cytosol)
   Genes: SAG0069_RS119085 or WP_000976003.1

96. isohexadecanoyl-Phosphatidylglycerophosphate phosphohydrolase, EC 3.1.3.27
   H2O + Phosphatidylglycerophosphate (14-methylpentadecanoyl, iso-C16) -> Phosphatidylglycerol (14-methylpentadecanoyl, iso-C16) + phosphate  (cytosol)
   Genes: SAG0069_RS118200

97. isoheptadecanoyl-glycerol-3-phosphate O-acyltransferase, EC 2.3.1.15
   Glycerol 3-phosphate + fa11coa, Iso-C17:0 CoA Isoheptadecanoyl-CoA -> 1-isoheptadecanoyl-sn-glycerol 3-phosphate (15-methyl-hexadecanoyl, iso-C17) + CoA  (cytosol)
   Genes: WP_001021319.1 or (SAG0069_RS114605 and SAG0069_RS120200)

98. isoheptadecanoyl-1-acylglycerol-3-phosphate O-acyltransferase, EC 2.3.1.51
   1-isoheptadecanoyl-sn-glycerol 3-phosphate (15-methyl-hexadecanoyl, iso-C17) + fa11coa, Iso-C17:0 CoA Isoheptadecanoyl-CoA -> CoA + 1,2-diisoheptadecanoyl-sn-glycerol 3-phosphate (15-methyl-hexadecanoyl, iso-C17)  (cytosol)
   Genes: SAG0069_RS116475

99. isoheptadecanoyl-phosphatidate cytidylyltransferase, EC 2.7.7.41
   CTP + H+ + 1,2-diisoheptadecanoyl-sn-glycerol 3-phosphate (15-methyl-hexadecanoyl, iso-C17) -> CDP-1,2-diisoheptadecanoylglycerol (15-methyl-hexadecanoyl, iso-C17) + Diphosphate  (cytosol)
   Genes: SAG0069_RS111820 or QOR44_RS09075 [WP_000664686.1]

100. isoheptadecanoyl-CDPdiacylglycerolsn-glycerol-3-phosphate 3-phosphatidyltransferase, EC 2.7.8.5
   CDP-1,2-diisoheptadecanoylglycerol (15-methyl-hexadecanoyl, iso-C17) + Glycerol 3-phosphate -> CMP + H+ + Phosphatidylglycerophosphate (15-methyl-hexadecanoyl, iso-C17)  (cytosol)
   Genes: WP_000976003.1 or SAG0069_RS119085

101. isoheptadecanoyl-Phosphatidylglycerophosphate phosphohydrolase, EC 3.1.3.27
   H2O + Phosphatidylglycerophosphate (15-methyl-hexadecanoyl, iso-C17) -> Phosphatidylglycerol (15-methyl-hexadecanoyl, iso-C17) + phosphate  (cytosol)
   Genes: SAG0069_RS118200

102. isoheptadecanoyl-CDPdiacylglycerol-serine O-phosphatidyltransferase, EC 2.7.8.8
   CDP-1,2-diisoheptadecanoylglycerol (15-methyl-hexadecanoyl, iso-C17) + L-serine -> CMP + H+ + Phosphatidylserine (15-methyl-hexadecanoyl, iso-C17)  (cytosol)

103. isoheptadecanoyl-phosphatidylserine decarboxylase, EC 4.1.1.65
   H+ + Phosphatidylserine (15-methyl-hexadecanoyl, iso-C17) -> CO2 + Phosphatidylethanolamine (15-methyl-hexadecanoyl, iso-C17)  (cytosol)

104. isoheptadecanoyl-phosphatidic acid phosphatase, EC 3.1.3.4
   H2O + 1,2-diisoheptadecanoyl-sn-glycerol 3-phosphate (15-methyl-hexadecanoyl, iso-C17) -> 1,2-Diisoheptadecanoyl-sn-glycerol + phosphate  (cytosol)

105. isoheptadecanoyl-Diacylglycerol kinase, EC 2.7.1.107
   1,2-Diisoheptadecanoyl-sn-glycerol + ATP -> ADP + H+ + 1,2-diisoheptadecanoyl-sn-glycerol 3-phosphate (15-methyl-hexadecanoyl, iso-C17)  (cytosol)
   Genes: WP_000744288.1 or WP_000177410.1 or WP_000833762.1 or SAG0069_RS113810

106. glycerol-3-phosphate cytidylyltransferase, EC 2.7.7.39
   CTP + Glycerol 3-phosphate + H+ -> CDPglycerol + Diphosphate  (cytosol)

107. Glycerol-3-Phosphate Dehydrogenase (NAD), EC 1.1.1.94
   Glycerol 3-phosphate + NAD+ <-> Dihydroxyacetone phosphate + H+ + NADH  (cytosol)
   Genes: SAG0069_RS114340 or SAG0069_RS114340

108. Alkaline Phosphatase, EC 3.1.3.1
   Dihydroxyacetone phosphate + H2O -> glycerone + phosphate  (cytosol)
   Genes: QOR44_RS06790 [WP_000721261.1]

109. glycerol-3-phosphate dehydrogenase (NADP), EC 1.1.1.94
   Glycerol 3-phosphate + NADP+ -> Dihydroxyacetone phosphate + H+ + NADPH  (cytosol)
   Genes: SAG0069_RS114340 or SAG0069_RS114340

110. glycerol-3-phosphate dehydrogenase (ubiquinone-8), EC 1.1.99.5
   Glycerol 3-phosphate + Ubiquinone-8 -> Dihydroxyacetone phosphate + Ubiquinol-8  (cytosol)
   Genes: WP_000166109.1

111. glycerol 3 phosphate dehydrogenase FAD, EC 1.1.5.3
   FAD + Glycerol 3-phosphate -> Dihydroxyacetone phosphate + FADH2  (cytosol)
   Genes: WP_000166109.1

112. glycerol 3 phosphate oxidase, EC 1.1.3.21
   Glycerol 3-phosphate + O2 -> Dihydroxyacetone phosphate + Hydrogen peroxide  (cytosol)
   Genes: SAG0069_RS113295 or WP_000396081.1

113. apolipoprotein N acyl transferase, EC 2.3.1.-
   Acetyl-CoA + H2O + 2,3,4,5-Tetrahydrodipicolinate <-> N Acetyl L 2 amino 6 oxopimelate + CoA  (cytosol)
   Genes: 1105262.3.69.peg

114. CTP:D-fructose-6-phosphate 1-phosphotransferase
   CTP + D-Fructose 6-phosphate <-> CDP + D-Fructose 1,6-bisphosphate + H+  (cytosol)
   Genes: SAG0069_RS111640

115. diacylglycerol kinase (n-C12:0), EC 2.7.1.107
   1,2-Diacyl-sn-glycerol (didodecanoyl, n-C12:0) + ATP -> ADP + H+ + 1,2-didodecanoyl-sn-glycerol 3-phosphate  (cytosol)
   Genes: SAG0069_RS113810 or WP_000177410.1 or WP_000744288.1 or WP_000833762.1

116. diacylglycerol kinase (n-C14:0), EC 2.7.1.107
   1,2-Diacyl-sn-glycerol (ditetradecanoyl, n-C14:0) + ATP -> ADP + H+ + 1,2-ditetradecanoyl-sn-glycerol 3-phosphate  (cytosol)
   Genes: SAG0069_RS113810 or WP_000744288.1 or WP_000177410.1 or WP_000833762.1

117. diacylglycerol kinase (n-C14:1), EC 2.7.1.107
   1,2-Diacyl-sn-glycerol (ditetradec-7-enoyl, n-C14:1) + ATP -> ADP + H+ + 1,2-ditetradec-7-enoyl-sn-glycerol 3-phosphate  (cytosol)
   Genes: SAG0069_RS113810 or WP_000744288.1 or WP_000177410.1 or WP_000833762.1

118. diacylglycerol kinase (n-C16:0), EC 2.7.1.107
   1,2-Diacyl-sn-glycerol (dihexadecanoyl, n-C16:0) + ATP -> ADP + H+ + 1,2-dihexadecanoyl-sn-glycerol 3-phosphate  (cytosol)
   Genes: WP_000744288.1 or WP_000177410.1 or WP_000833762.1 or SAG0069_RS113810

119. diacylglycerol kinase (n-C16:1), EC 2.7.1.107
   1,2-Diacyl-sn-glycerol (dihexadec-9-enoyl, n-C16:1) + ATP -> ADP + H+ + 1,2-dihexadec-9-enoyl-sn-glycerol 3-phosphate  (cytosol)
   Genes: WP_000177410.1 or WP_000744288.1 or WP_000833762.1 or SAG0069_RS113810

120. diacylglycerol kinase (n-C18:1), EC 2.7.1.107
   1,2-Diacyl-sn-glycerol (dioctadec-11-enoyl, n-C18:1) + ATP -> ADP + H+ + 1,2-dioctadec-11-enoyl-sn-glycerol 3-phosphate  (cytosol)
   Genes: WP_000744288.1 or WP_000833762.1 or WP_000177410.1 or SAG0069_RS113810

121. Ethanolamine-Phosphate Cytidylyltransferase, EC 2.7.7.14
   (2-Aminoethyl)phosphonate + CTP + H+ -> CMP-2-aminoethylphosphonate + Diphosphate  (cytosol)
   Genes: SAG0069_RS118470

122. Glycerophosphodiester Phosphodiesterase (Glycerophosphocholine), EC 3.1.4.2, 3.1.4.46
   sn-Glycero-3-phosphocholine + H2O -> Choline + Glycerol 3-phosphate + H+  (cytosol)
   Genes: SAG0069_RS113460 or WP_000942620.1

123. Choline dehydrogenase (NADP)
   Choline + NADP+ <-> betaine aldehyde + H+ + NADPH  (cytosol)
   Genes: SAG0069_RS120365 or QOR44_RS07990 [WP_001200719.1] or SAG0069_RS120360

124. Choline Kinase, EC 2.7.1.32
   ATP + Choline -> ADP + choline phosphate(1-) + H+  (cytosol)
   Genes: WP_000659719.1 or SAG0069_RS120025

125. Glycerophosphodiester phosphodiesterase (Glycerophosphoethanolamine), EC 3.1.4.46
   sn-Glycero-3-phosphoethanolamine + H2O -> Ethanolamine + Glycerol 3-phosphate + H+  (cytosol)
   Genes: WP_000942620.1 or SAG0069_RS113460

126. Glycerophosphodiester phosphodiesterase (Glycerophosphoglycerol), EC 3.1.4.46
   Glycerophosphoglycerol + H2O -> Glycerol 3-phosphate + Glycerol + H+  (cytosol)
   Genes: WP_000942620.1 or SAG0069_RS113460

127. anteisopentadecanoyl-Diacylglycerol kinase, EC 2.7.1.107
   1,2-Dianteisopentadecanoyl-sn-glycerol + ATP -> ADP + H+ + 1,2-dianteisopentadecanoyl-sn-glycerol 3-phosphate (12-methyl-tetradecanoyl, anteiso-C15)  (cytosol)
   Genes: WP_000744288.1 or WP_000177410.1 or WP_000833762.1 or SAG0069_RS113810

128. isohexadecanoyl-Diacylglycerol kinase, EC 2.7.1.107
   1,2-Diisohexadecanoyl-sn-glycerol + ATP -> ADP + H+ + 1,2-diisohexadecanoyl-sn-glycerol 3-phosphate (14-methyl-pentadecanoyl, iso-C16)  (cytosol)
   Genes: WP_000744288.1 or WP_000177410.1 or WP_000833762.1 or SAG0069_RS113810

129. isopentadecanoyl-Diacylglycerol kinase, EC 2.7.1.107
   1,2-Diisopentadecanoyl-sn-glycerol + ATP -> ADP + H+ + 1,2-diisopentadecanoyl-sn-glycerol 3-phosphate (13-methyl-tetradecanoyl, iso-C15)  (cytosol)
   Genes: WP_000833762.1 or WP_000744288.1 or WP_000177410.1 or SAG0069_RS113810

130. isotetradecanoyl-Diacylglycerol kinase, EC 2.7.1.107
   1,2-Diisotetradecanoyl-sn-glycerol + ATP -> ADP + H+ + 1,2-diisotetradecanoyl-sn-glycerol 3-phosphate (12-methyl-tridecanoyl, iso-C14)  (cytosol)
   Genes: WP_000833762.1 or WP_000744288.1 or WP_000177410.1 or SAG0069_RS113810

131. Lysolecithin 2,3-acylmutase
   2-Acyl-Sn-Glycero-3-Phosphocholine <-> lysophosphatidylcholine  (cytosol)
   Genes: SAG0069_RS116980 or glmM [WP_000521427.1]

132. CTP:N-methylethanolamine-phosphate cytidylyltransferase
   N-methylethanolaminium phosphate(1-) + CTP + H+ <-> CDP-N-methylethanolamine + Diphosphate  (cytosol)
   Genes: WP_001865311.1 or SAG0069_RS119535

133. Phosphoethanolamine Cytidyltransferase, EC 2.7.7.14
   CTP + O-phosphonatoethanaminium(1-) + H+ -> CDP-ethanolamine(1-) + Diphosphate  (cytosol)
   Genes: SAG0069_RS118470

134. Alkyl Acylglycerol Phosphoethanolamine Transferase
   1-alkyl 2-acylglycerol + CDP-ethanolamine(1-) + H+ -> 1-alkyl 2-acylglycerol 3-phosphoethanolamine + CMP + H2O  (cytosol)
   Genes: SAG0069_RS113225 or WP_000480019.1

Genes: SAG0069_RS114770, WP_001044784.1, SAG0069_RS116475, SAG0069_RS113225, WP_000480019.1, QOR44_RS06790, 1105262.3.69.peg, SAG0069_RS120365, QOR44_RS07990, SAG0069_RS120360, WP_000659719.1, SAG0069_RS120025, SAG0069_RS117625, SAG0069_RS111640, SAG0069_RS113810, WP_000177410.1, WP_000744288.1, WP_000833762.1, SAG0069_RS111820, QOR44_RS09075, SAG0069_RS118470, WP_001021319.1, SAG0069_RS120200, SAG0069_RS114605, SAG0069_RS114340, WP_000166109.1, SAG0069_RS113295, WP_000396081.1, QOR44_RS09470, WP_000862123.1, SAG0069_RS113015, SAG0069_RS112515, SAG0069_RS113300, glpK, SAG0069_RS113460, WP_000942620.1, SAG0069_RS116980, glmM, WP_001865311.1, SAG0069_RS119535, SAG0069_RS118200, SAG0069_RS119085, WP_000976003.1

Subsystem: Glycerophospholipid metabolism